output_orthofinder_from_CFT073 (PaulineGHG/aucomana): L-ascorbate degradation II (bacterial, aerobic)
Organism: an organism or community that the file does not name
3 reactions and 4 genes.

1. Putative hexulose-6-phosphate isomerase (LXULRU5P-RXN)
   L-xylulose 5-phosphate → L-ribulose 5-phosphate  (cytosol)
   Genes: (LF82_2129) or (LF82_2376)

2. L-ribulose-5-phosphate 4-epimerase (RIBULPEPIM-RXN)
   L-ribulose 5-phosphate ⇌ D-xylulose 5-phosphate  (cytosol)
   Genes: LF82_0108

3. Cryptic L-xylulose kinase (RXN0-704)
   3-dehydro-L-gulonate + ATP → H+ + 3-dehydro-L-gulonate 6-phosphate + ADP  (cytosol)
   Genes: LF82_1250